Path2Models BMID000000141047: Polyketide sugar unit biosynthesis
Organism: Bifidobacterium bifidum (strain PRL2010)
4 reactions and 8 genes.
The model assigns no subsystems; reactions are grouped by the KEGG pathway of their KEGG reaction, so a group may be only a fragment of its pathway. Arrows are two-way because the pipeline did not curate directions.

1. dTDP-6-deoxy-L-talose:NADP+ 4-oxidoreductase (MNXR19172_i), EC 1.1.1.133, 1.1.1.134
   H(+) + dTDP-4-dehydro-6-deoxy-L-mannose(2-) + NADPH ⇌ NADP(+) + dTDP-6-deoxy-beta-L-mannose  (intracellular)
   Genes: BBPR_0079 or MetaCyc_GHBC_74_MONOMER
   KEGG R02776, R02777

2. dTDP-4-dehydro-6-deoxy-D-glucose 3,5-epimerase (MNXR20325_i), EC 5.1.3.13
   dTDP-4-dehydro-6-deoxy-L-mannose(2-) ⇌ dTDP-4-dehydro-6-deoxy-alpha-D-glucose  (intracellular)
   Genes: BBPR_0079 or MetaCyc_GHBC_74_MONOMER
   KEGG R06514

3. dTDPglucose 4,6-hydro-lyase (MNXR5009_i), EC 4.2.1.46
   H2O + dTDP-4-dehydro-6-deoxy-alpha-D-glucose ⇌ dTDP-alpha-D-glucose  (intracellular)
   Genes: BBPR_0050 or BBPR_0080 or MetaCyc_GHBC_47_MONOMER or MetaCyc_GHBC_75_MONOMER
   KEGG R06513

4. dTTP:alpha-D-glucose-1-phosphate thymidylyltransferase (MNXR31449_i), EC 2.7.7.24, 2.7.7.33
   H(+) + diphosphate(3-) + dTDP-alpha-D-glucose ⇌ H(+) + dTTP(3-) + alpha-D-glucose 1-phosphate(2-)  (intracellular)
   Genes: BBPR_0078 or MetaCyc_GHBC_73_MONOMER
   KEGG R02328

Genes: BBPR_0079, MetaCyc_GHBC_74_MONOMER, BBPR_0050, BBPR_0080, MetaCyc_GHBC_47_MONOMER, MetaCyc_GHBC_75_MONOMER, BBPR_0078, MetaCyc_GHBC_73_MONOMER